Model Exported from COBRA Toolbox (hongzhonglu/yeast_GEM_multi_omics_analysis): Butanoate metabolism
Organism: Saccharomyces cerevisiae S288C
4 reactions and 5 genes.

reaction | equation | compartment | EC | gene rule | PMID
(R,R)-butanediol dehydrogenase | (R,R)-2,3-butanediol + NAD ⇌ (R)-acetoin + H+ + NADH | cytoplasm | - | BDH1 [YAL060W] | -
acetaldehyde condensation | 2 acetaldehyde → (R)-acetoin | cytoplasm | - | PDC6 [YGR087C] or PDC1 [YLR044C] or PDC5 [YLR134W] | -
Acetoacetate:CoA ligase (AMP-forming) | ATP + CoA + acetoacetate → acetoacetyl-CoA + AMP + diphosphate | cytoplasm | - | - | -
meso-2,3-butanediol dehydrogenase | NAD + meso-2,3-butanediol ⇌ H+ + NADH + acetoin | cytoplasm | - | BDH2 [YAL061W] or BDH1 [YAL060W] | -